Path2Models BMID000000140265: Tyrosine metabolism
Organism: Leuconostoc gasicomitatum (strain DSM 15947 / CECT 5767 / JCM 12535 / LMG 18811 / TB1-10)
9 reactions and 8 genes.
The model assigns no subsystems; reactions are grouped by the KEGG pathway of their KEGG reaction, so a group may be only a fragment of its pathway. Arrows are two-way because the pipeline did not curate directions.

1. Succinate-semialdehyde:NADP+ oxidoreductase (MNXR4910_i), EC 1.2.1.16, 1.2.1.79
   2 H(+) + succinate(2-) + NADPH <=> 4-oxobutanoate + H2O + NADP(+)  (intracellular)
   Genes: LEGAS_RS03010 or MetaCyc_GHH1_1287_MONOMER

2. Succinate-semialdehyde:NAD+ oxidoreductase (MNXR4909_i), EC 1.2.1.16, 1.2.1.24
   2 H(+) + NADH(2-) + succinate(2-) <=> 4-oxobutanoate + H2O + NAD(+)  (intracellular)
   Genes: LEGAS_RS03010 or MetaCyc_GHH1_1287_MONOMER

3. 3,4-dihydroxyphenylethyleneglycol:NAD+ oxidoreductase (MNXR111_i), EC 1.1.1.1
   3,4-dihydroxyphenylethyleneglycol + NAD(+) <=> H(+) + NADH(2-) + 3,4-dihydroxymandelaldehyde  (intracellular)
   Genes: adhE or adhP

4. R04895 (MNXR59732_i), EC 4.2.1.-
   2-oxohept-3-enedioate + H2O <=> 4-hydroxy-2-ketopimelate  (intracellular)
   Genes: LEGAS_RS06260

5. R04131 (MNXR59607_i), EC 4.2.1.-
   H2O + 2-Oxohept-3-enedioate <=> 4-hydroxy-2-ketopimelate  (intracellular)
   Genes: LEGAS_RS06260

6. L-tyrosine:2-oxoglutarate aminotransferase (MNXR32524_i), EC 2.6.1.1, 2.6.1.5, 2.6.1.57, 2.6.1.9
   2-oxoglutarate + L-tyrosine zwitterion <=> 3-(4-hydroxyphenyl)pyruvate + L-glutamate  (intracellular)
   Genes: hisC or MetaCyc_GHH1_107_MONOMER

7. L-Tyrosine:oxygen oxidoreductase (deaminating) (MNXR14134_i), EC 1.4.3.2
   H(+) + H2O + dioxygen + L-tyrosine zwitterion <=> H(+) + NH4(+) + 3-(4-hydroxyphenyl)pyruvate + hydrogen peroxide  (intracellular)
   Genes: hisC

8. L-tyrosine:pyruvate aminotransferase (MNXR18726_i), EC 2.6.1.58
   pyruvate + L-tyrosine zwitterion <=> 3-(4-hydroxyphenyl)pyruvate + L-alanine zwitterion  (intracellular)
   Genes: hisC

9. R03943 (MNXR41372_i), EC 2.1.1.-
   H(+) + S-adenosyl-L-homocysteine + Hordenine <=> S-adenosyl-L-methionine + N-methyltyraminium  (intracellular)
   Genes: rlmD